One subsystem of 286636.3 (emmamglass/PATHGENN), a genome-scale metabolic model of Streptococcus pyogenes MGAS10394: 10 reactions and 19 genes.
The model file names no subsystems; reactions are grouped by the subsystem or pathway that their identifiers have in BiGG, VMH, KEGG or MetaCyc, so a group may be only a fragment of its pathway.
The model names genes by KEGG entries, such as spy:SPy_1060. These are probably homologs, not this organism's own genes.

1. Protein-N(pai)-phosphohistidine:sugar N(pai)-phosphotransferase, EC 2.7.1.69
   beta-D-Mannose + Protein N-pros-phosphohistidine <-> D-mannose-6-phosphate + Protein histidine  (cytosol)
   Genes: spy:SPy_1060 or spa:M6_Spy1473 or spz:M5005_Spy0782 or spy:SPy_1057 or spy:SPy_1739 or spa:M6_Spy1475 or ctyk:CTK_C03120 or lzh:D1B17_12095

2. D-mannose-6-phosphate aldose-ketose-isomerase, EC 5.3.1.8
   D-mannose-6-phosphate <-> 6-O-phosphonato-beta-D-fructofuranose  (cytosol)
   Genes: spa:M6_Spy1528

3. ATP:D-fructose 6-phosphotransferase, EC 2.7.1.1, 2.7.1.4
   ATP + D-Fructose <-> ADP + H+ + 6-O-phosphonato-beta-D-fructofuranose  (cytosol)
   Genes: spa:M6_Spy1529

4. D-Mannose 6-phosphate 1,6-phosphomutase, EC 5.4.2.8
   D-Mannose1-phosphate <-> D-mannose-6-phosphate  (cytosol)
   Genes: spy:SPy_1503

5. Protein-N(pai)-phosphohistidine:sugar N(pai)-phosphotransferase, EC 2.7.1.69
   D-Mannitol + Protein N-pros-phosphohistidine <-> 1-O-phosphonato-D-mannitol + Protein histidine  (cytosol)
   Genes: spa:M6_Spy0971 or dat:HRM2_08670

6. Protein-N(pai)-phosphohistidine:sugar N(pai)-phosphotransferase, EC 2.7.1.69
   D-Fructose + Protein N-pros-phosphohistidine <-> D-fructose-1-phosphate + Protein histidine  (cytosol)
   Genes: paet:NCTC13378_01994 or spa:M6_Spy0681

7. Fructose-1-Phosphate Kinase, EC 2.7.1.56
   ATP + D-fructose-1-phosphate <-> ADP + H+ + D-fructose-1,6-bisphosphate  (cytosol)
   Genes: spm:spyM18_0913

8. D-Fructose 1-phosphate D-glyceraldehyde-3-phosphate-lyase, EC 4.1.2.13
   D-fructose-1-phosphate <-> Glycerone-phosphate + D-Glyceraldehyde  (cytosol)
   Genes: spa:M6_Spy1616

9. ATP:D-glyceraldehyde 3-phosphotransferase, EC 2.7.1.28
   D-Glyceraldehyde + ATP <-> ADP + H+ + Glyceraldehyde3-phosphate  (cytosol)
   Genes: llc:LACR_0250

10. D-Allose-6-Phosphate Aldose-Ketose-Isomerase, EC 5.3.1.-
   D-Allose 6-phosphate <-> Allulose 6-phosphate  (cytosol)
   Genes: sacz:AOT14_00350

Genes: spa:M6_Spy1528, spy:SPy_1060, spa:M6_Spy1473, spz:M5005_Spy0782, spy:SPy_1057, spy:SPy_1739, spa:M6_Spy1475, ctyk:CTK_C03120, lzh:D1B17_12095, spa:M6_Spy0971, dat:HRM2_08670, spy:SPy_1503, llc:LACR_0250, sacz:AOT14_00350, paet:NCTC13378_01994, spa:M6_Spy0681, spa:M6_Spy1529, spm:spyM18_0913, spa:M6_Spy1616

Subsystem: Fructose and mannose metabolism